# Cardiolipin Biosynthesis CL(8:0/i-12:0/a-17:0/a-21:0) (SMP0429335)

Organism: Mus musculus
Category: Metabolite Pathway / Metabolic

## Description
Cardiolipin (CL) is an important component of the inner mitochondrial membrane where it constitutes about 20% of the total lipid composition. It is essential for the optimal function of numerous enzymes that are involved in mitochondrial energy metabolism (Wikipedia). Cardiolipin biosynthesis occurs mainly in the mitochondria, but there also exists an alternative synthesis route for CDP-diacylglycerol that takes place in the endoplasmic reticulum. This second route may supplement this pathway. All membrane-localized enzymes are coloured dark green in the image. First, dihydroxyacetone phosphate (or glycerone phosphate) from glycolysis is used by the cytosolic enzyme glycerol-3-phosphate dehydrogenase [NAD(+)] to synthesize sn-glycerol 3-phosphate. Second, the mitochondrial outer membrane enzyme glycerol-3-phosphate acyltransferase esterifies an acyl-group to the sn-1 position of sn-glycerol 3-phosphate to form 1-acyl-sn-glycerol 3-phosphate (lysophosphatidic acid or LPA). Third, the enzyme 1-acyl-sn-glycerol-3-phosphate acyltransferase converts LPA into phosphatidic acid (PA or 1,2-diacyl-sn-glycerol 3-phosphate) by esterifying an acyl-group to the sn-2 position of the glycerol backbone. PA is then transferred to the inner mitochondrial membrane to continue cardiolipin synthesis. Fourth, magnesium-dependent phosphatidate cytidylyltransferase catalyzes the conversion of PA into CDP-diacylglycerol. Fifth, CDP-diacylglycerol--glycerol-3-phosphate 3-phosphatidyltransferase synthesizes phosphatidylglycerophosphate (PGP). Sixth, phosphatidylglycerophosphatase and protein-tyrosine phosphatase dephosphorylates PGP to form phosphatidylglycerol (PG). Last, cardiolipin synthase catalyzes the synthesis of cardiolipin by transferring a phosphatidyl group from a second CDP-diacylglycerol to PG. It requires a divalent metal cation cofactor.

## References
PMID 3027100, PMID 3755721, PMID 3015943, PMID 1721057, PMID 16682971, PMID 16141072